Path2Models BMID000000140568: Thiamine metabolism
Organism: Synechococcus sp. (strain RCC307)
7 reactions and 8 genes.
The model assigns no subsystems; reactions are grouped by the KEGG pathway of their KEGG reaction, so a group may be only a fragment of its pathway. Arrows are two-way because the pipeline did not curate directions.

1. glycine oxidase (MNXR17317_i), EC 1.4.3.19
   2-iminoacetate <-> glycine  (intracellular)
   Genes: SynRCC307_2376
   KEGG R07463

2. L-cysteine:[ThiI] sulfurtransferase (MNXR48815_i), EC 2.8.1.7
   L-cysteine zwitterion + [Enzyme]-cysteine <-> L-alanine zwitterion + [Enzyme]-S-sulfanylcysteine  (intracellular)
   Genes: SynRCC307_1191 or SynRCC307_2015 or SynRCC307_2259
   KEGG R07460

3. R03472 (MNXR15334_i)
   4-amino-5-hydroxymethyl-2-methylpyrimidine <-> 5-amino-1-(5-phosphonato-D-ribosyl)imidazol-3-ium  (intracellular)
   Genes: SynRCC307_0129
   KEGG R03472

4. 2-methyl-4-amino-5-hydroxymethylpyrimidine-diphosphate:4-methyl-5-(2-phosphoethyl)-thiazole 2-methyl-4-aminopyridine-5-methenyltransferase (MNXR55960_i), EC 2.5.1.3
   H(+) + 2-Methyl-4-amino-5-hydroxymethylpyrimidine diphosphate + 4-methyl-5-(2-phosphonatooxyethyl)thiazole(2-) <-> diphosphate(3-) + thiamine(1+) monophosphate(2-)  (intracellular)
   Genes: SynRCC307_1737
   KEGG R03223

5. ATP:thiamin-phosphate phosphotransferase (MNXR55959_i), EC 2.7.4.16
   ATP + thiamine(1+) monophosphate(2-) <-> ADP + Thiamine diphosphate  (intracellular)
   Genes: SynRCC307_0029
   KEGG R00617

6. Thiamin diphosphate phosphohydrolase (MNXR55934_i), EC 3.6.1.15
   H2O + Thiamine diphosphate <-> H(+) + thiamine(1+) monophosphate(2-) + phosphate  (intracellular)
   Genes: SynRCC307_0029
   KEGG R00615

7. 1-Deoxy-D-xylulose-5-phosphate pyruvate-lyase (carboxylating) (MNXR1819_i), EC 2.2.1.7
   H(+) + pyruvate + D-glyceraldehyde 3-phosphate <-> CO(2) + 1-deoxy-D-xylulose 5-phosphate(2-)  (intracellular)
   Genes: SynRCC307_1390
   KEGG R05636

Genes: SynRCC307_0029, SynRCC307_2376, SynRCC307_1191, SynRCC307_2015, SynRCC307_2259, SynRCC307_0129, SynRCC307_1737, SynRCC307_1390